Cardiolipin Biosynthesis CL(i-13:0/i-12:0/i-12:0/a-21:0)[rac] (SMP0376749)

Organism: Homo sapiens
Category: Metabolite Pathway / Metabolic

Reactions among these elements
1. Dihydroxyacetone phosphate + NADH => Glycerol 3-phosphate + NAD; catalyst: Glycerol-3-phosphate dehydrogenase [NAD(+)], cytoplasmic (GPD1)
2. Isotridecanoyl-CoA + Glycerol 3-phosphate => Coenzyme A + LysoPA(i-13:0/0:0); catalyst: Glycerol-3-phosphate acyltransferase (GPAM)
3. LysoPA(i-13:0/0:0) + Isododecanoyl-CoA => PA(i-13:0/i-12:0) + Coenzyme A; catalyst: 1-Acyl-sn-glycerol-3-phosphate acyltransferase epsilon (AGPAT5)
4. Cytidine triphosphate + PA(i-13:0/i-12:0) => Pyrophosphate + CDP-DG(i-13:0/i-12:0); catalyst: Phosphatidate cytidylyltransferase 2 (CDS2)
5. CDP-DG(i-13:0/i-12:0) + Glycerol 3-phosphate => PGP(i-13:0/i-12:0) + Cytidine monophosphate; catalyst: CDP-diacylglycerol--glycerol-3-phosphate 3-phosphatidyltransferase, mitochondrial (PGS1)

Proteins
Glycerol-3-phosphate dehydrogenase [NAD(+)], cytoplasmic (GPD1, P21695); 1-Acyl-sn-glycerol-3-phosphate acyltransferase epsilon (AGPAT5, Q9NUQ2); Phosphatidate cytidylyltransferase 2 (CDS2, O95674); CDP-diacylglycerol--glycerol-3-phosphate 3-phosphatidyltransferase, mitochondrial (PGS1, Q32NB8); Phosphatidylglycerophosphatase and protein-tyrosine phosphatase 1 (PTPMT1, Q8WUK0); Cardiolipin synthase (CRLS1, Q9UJA2); Glycerol-3-phosphate acyltransferase

Genes in the diagram
GPAM

Metabolites
CDP-DG(i-12:0/a-21:0); CDP-DG(i-13:0/i-12:0); Coenzyme A; Cytidine monophosphate; Cytidine triphosphate; Dihydroxyacetone phosphate; Glycerol 3-phosphate; Hydrogen Ion; Isododecanoyl-CoA; Isotridecanoyl-CoA; LysoPA(i-13:0/0:0); NAD; NADH; PA(i-13:0/i-12:0); PG(16:0/16:0); PGP(i-13:0/i-12:0); Phosphate; Pyrophosphate; Water

Description
Cardiolipin (CL) is an important component of the inner mitochondrial membrane where it constitutes about 20% of the total lipid composition. It is essential for the optimal function of numerous enzymes that are involved in mitochondrial energy metabolism (Wikipedia). Cardiolipin biosynthesis occurs mainly in the mitochondria, but there also exists an alternative synthesis route for CDP-diacylglycerol that takes place in the endoplasmic reticulum. This second route may supplement this pathway. All membrane-localized enzymes are coloured dark green in the image. First, dihydroxyacetone phosphate (or glycerone phosphate) from glycolysis is used by the cytosolic enzyme glycerol-3-phosphate dehydrogenase [NAD(+)] to synthesize sn-glycerol 3-phosphate. Second, the mitochondrial outer membrane enzyme glycerol-3-phosphate acyltransferase esterifies an acyl-group to the sn-1 position of sn-glycerol 3-phosphate to form 1-acyl-sn-glycerol 3-phosphate (lysophosphatidic acid or LPA). Third, the enzyme 1-acyl-sn-glycerol-3-phosphate acyltransferase converts LPA into phosphatidic acid (PA or 1,2-diacyl-sn-glycerol 3-phosphate) by esterifying an acyl-group to the sn-2 position of the glycerol backbone. PA is then transferred to the inner mitochondrial membrane to continue cardiolipin synthesis. Fourth, magnesium-dependent phosphatidate cytidylyltransferase catalyzes the conversion of PA into CDP-diacylglycerol. Fifth, CDP-diacylglycerol--glycerol-3-phosphate 3-phosphatidyltransferase synthesizes phosphatidylglycerophosphate (PGP). Sixth, phosphatidylglycerophosphatase and protein-tyrosine phosphatase dephosphorylates PGP to form phosphatidylglycerol (PG). Last, cardiolipin synthase catalyzes the synthesis of cardiolipin by transferring a phosphatidyl group from a second CDP-diacylglycerol to PG. It requires a divalent metal cation cofactor.

References
PMID 16678169, PMID 21173190, PMID 22409430, PMID 18238778, PMID 16460752, PMID 24549054, PMID 7772607, PMID 14702039, PMID 17974005